Cardiolipin Biosynthesis CL(13:0/i-17:0/18:0/a-21:0) (SMP0198251)

Organism: Homo sapiens
Category: Metabolite Pathway / Metabolic

Summary:
Cardiolipin (CL) is an important component of the inner mitochondrial membrane where it constitutes about 20% of the total lipid composition. It is essential for the optimal function of numerous enzymes that are involved in mitochondrial energy metabolism (Wikipedia). Cardiolipin biosynthesis occurs mainly in the mitochondria, but there also exists an alternative synthesis route for CDP-diacylglycerol that takes place in the endoplasmic reticulum. This second route may supplement this pathway. All membrane-localized enzymes are coloured dark green in the image. First, dihydroxyacetone phosphate (or glycerone phosphate) from glycolysis is used by the cytosolic enzyme glycerol-3-phosphate dehydrogenase [NAD(+)] to synthesize sn-glycerol 3-phosphate. Second, the mitochondrial outer membrane enzyme glycerol-3-phosphate acyltransferase esterifies an acyl-group to the sn-1 position of sn-glycerol 3-phosphate to form 1-acyl-sn-glycerol 3-phosphate (lysophosphatidic acid or LPA). Third, the enzyme 1-acyl-sn-glycerol-3-phosphate acyltransferase converts LPA into phosphatidic acid (PA or 1,2-diacyl-sn-glycerol 3-phosphate) by esterifying an acyl-group to the sn-2 position of the glycerol backbone. PA is then transferred to the inner mitochondrial membrane to continue cardiolipin synthesis. Fourth, magnesium-dependent phosphatidate cytidylyltransferase catalyzes the conversion of PA into CDP-diacylglycerol. Fifth, CDP-diacylglycerol--glycerol-3-phosphate 3-phosphatidyltransferase synthesizes phosphatidylglycerophosphate (PGP). Sixth, phosphatidylglycerophosphatase and protein-tyrosine phosphatase dephosphorylates PGP to form phosphatidylglycerol (PG). Last, cardiolipin synthase catalyzes the synthesis of cardiolipin by transferring a phosphatidyl group from a second CDP-diacylglycerol to PG. It requires a divalent metal cation cofactor.

References:
PMID 16678169, PMID 21173190, PMID 22409430, PMID 18238778, PMID 16460752, PMID 24549054, PMID 7772607, PMID 14702039, PMID 17974005